One subsystem of Pseudomonas_aeruginosa_F34365_SEED_model (liaochen1988/Source_code_for_Pseudomonas_Metabolomics_Paper), a genome-scale metabolic model of Pseudomonas aeruginosa: 7 reactions and 16 genes.
The model file names no subsystems; reactions are grouped by the subsystem or pathway that their identifiers have in BiGG, VMH, KEGG or MetaCyc, so a group may be only a fragment of its pathway.

1. gamma-L-Glutamyl-L-cysteine:glycine ligase (ADP-forming), EC 6.3.2.3
   ATP + Glycine + gamma-Glutamylcysteine => ADP + Phosphate + GSH + H+  (cytosol_0)
   Genes: fig|287.6616.peg.432

2. Glutathione:hydrogen-peroxide oxidoreductase, EC 1.11.1.9
   H2O2 + 2 GSH => 2 H2O + Oxidized glutathione  (cytosol_0)
   Genes: (fig|287.6616.peg.2252 or fig|287.6616.peg.4516 or fig|287.6616.peg.4005) or (fig|287.6616.peg.4005 or fig|287.6616.peg.4516 or fig|287.6616.peg.2252)

3. glutathione:NADP+ oxidoreductase, EC 1.6.4.2, 1.8.1.7
   NADP + 2 GSH <=> NADPH + H+ + Oxidized glutathione  (cytosol_0)
   Genes: fig|287.6616.peg.3178

4. Thiosulfate:thiol sulfurtransferase, EC 2.8.1.3
   2 GSH + H2S2O3 <=> H+ + Sulfite + Oxidized glutathione + H2S  (cytosol_0)
   Genes: fig|287.6616.peg.3137 or fig|287.6616.peg.2111

5. glutathione gamma glutamylaminopeptidase, EC 2.3.2.2, 3.4.19.13
   H2O + GSH <=> L-Glutamate + Cys-Gly  (cytosol_0)
   Genes: fig|287.6616.peg.175 or fig|287.6616.peg.3951 or fig|287.6616.peg.384

6. L-Glutamate:L-cysteine gamma-ligase (ADP-forming), EC 6.3.2.2
   ATP + L-Glutamate + L-Cysteine => ADP + Phosphate + H+ + gamma-Glutamylcysteine  (cytosol_0)
   Genes: fig|287.6616.peg.5719

7. L cysteinylglycine dipeptidase, EC 3.4.11.1, 3.4.11.2, 3.4.11.23
   H2O + Cys-Gly <=> Glycine + L-Cysteine  (cytosol_0)
   Genes: (fig|287.6616.peg.1381 or fig|287.6616.peg.1732 or fig|287.6616.peg.2352) or fig|287.6616.peg.1141 or fig|287.6616.peg.1980

Subsystem: Glutathione metabolism